CoA synthesis in Acinetobacter baumannii AB 2007 09 110 01 7
Subsystem of AGORA2 Acinetobacter baumannii AB 2007 09 110 01 7, a genome-scale metabolic model of Acinetobacter baumannii AB 2007 09 110 01 7, version 2.01. It holds 11 reactions and 8 genes.

reaction | equation | compartment | EC | gene rule | PMID
acyl-carrier protein synthase | apoprotein + CoA → acyl carrier protein + H+ + adenosine 3,5-bismonophosphate(4-) | cytosol | 2.7.8.7 | - | -
3-methyl-2-oxobutanoate hydroxymethyltransferase | 3-methyl-2-oxobutanoate + H2O + 5,10-Methylenetetrahydrofolate → 2-Dehydropantoate + 5,6,7,8-Tetrahydrofolate | cytosol | 2.1.2.11 | 1221252.3.2751.peg | -
2 dehydropantoate 2 reductase | 2-Dehydropantoate + H+ + NADPH ⇌ NADP+ + (R)-Pantoate | cytosol | 1.1.1.169 | B748_RS0113485 | -
pantothenate synthase | beta-alanine + ATP + (R)-Pantoate → AMP + H+ + (R)-Pantothenate + Diphosphate | cytosol | 6.3.2.1 | 1221252.3.2752.peg | -
Pantothenate Kinase | ATP + (R)-Pantothenate → D-4-Phosphopantothenate + ADP + H+ | cytosol | 2.7.1.33 | 1221252.3.965_9.peg | -
Phosphopantothenate-Cysteine Ligase | D-4-Phosphopantothenate + ATP + L-cysteine → N-((R)-4-Phosphopantothenoyl)-L-cysteine + AMP + H+ + Diphosphate | cytosol | 6.3.2.-, 6.3.2.5 | B748_RS0111410 | -
Phosphopantothenoylcysteine Decarboxylase | N-((R)-4-Phosphopantothenoyl)-L-cysteine + H+ → CO2 + Pantetheine 4-phosphate | cytosol | 4.1.1.36 | 1221252.3.2206.peg | -
Phosphopantetheine Adenylyltransferase (Ec 2.7.7.3) | ATP + H+ + Pantetheine 4-phosphate → Dephospho-CoA + Diphosphate | cytosol | - | 1221252.3.1012_15.peg | -
Dephospho Coenzyme A Kinase | ATP + Dephospho-CoA → ADP + CoA + H+ | cytosol | 2.7.1.24 | 1221252.3.189_12.peg | -
ATP:Pantothenate 4-Phosphotransferase | ATP + pantetheine ⇌ ADP + H+ + Pantetheine 4-phosphate | cytosol | 2.7.1.33 | 1221252.3.965_9.peg | -
(R)-4-Phosphopantothenate:L-Cysteine Ligase Ec:6.3.2.5 | D-4-Phosphopantothenate + CTP + L-cysteine → N-((R)-4-Phosphopantothenoyl)-L-cysteine + CMP + H+ + Diphosphate | cytosol | 6.3.2.5 | 1221252.3.2206.peg | -